Purine synthesis in Klebsiella pneumoniae UHKPC26
Subsystem of AGORA2 Klebsiella pneumoniae UHKPC26, a genome-scale metabolic model of Klebsiella pneumoniae UHKPC26, version 2.01. It holds 13 reactions and 14 genes.
Reactions are grouped by the subsystem they have in other AGORA2 strains.

reaction | equation | compartment | EC | gene rule | PMID
adenylsuccinate lyase | N6-(1,2-Dicarboxyethyl)-AMP <-> AMP + Fumarate | cytoplasm | 4.3.2.2 | WP_004150804.1 or HK34_RS03445 or HK34_RS03445 or WP_004150804.1 | -
adenylosuccinate lyase | (S)-2-[5-Amino-1-(5-phospho-D-ribosyl)imidazole-4-carboxamido]succinate <-> 5-Amino-1-(5-Phospho-D-ribosyl)imidazole-4-carboxamide + Fumarate | cytoplasm | 4.3.2.2 | WP_004150804.1 or HK34_RS03445 or HK34_RS03445 or WP_004150804.1 | -
Phosphoribosylaminoimidazolecarboxamide Formyltransferase | 10-Formyltetrahydrofolate + 5-Amino-1-(5-Phospho-D-ribosyl)imidazole-4-carboxamide <-> 5-Formamido-1-(5-phospho-D-ribosyl)imidazole-4-carboxamide + 5,6,7,8-Tetrahydrofolate | cytoplasm | 2.1.2.3 | 1284816.3.858_12.peg | -
IMP Cyclohydrolase | H2O + IMP <-> 5-Formamido-1-(5-phospho-D-ribosyl)imidazole-4-carboxamide | cytoplasm | 2.1.2.3, 3.5.4.10 | 1284816.3.858_12.peg | -
Glutamine Phosphoribosyldiphosphate Amidotransferase | L-glutamine + H2O + 5-Phospho-alpha-D-ribose 1-diphosphate -> L-glutamate + Diphosphate + 5-Phospho-beta-D-ribosylamine | cytoplasm | 2.4.2.14 | 1284816.3.2822.peg | -
phosphoribosylglycinamide synthetase | ATP + Glycine + 5-Phospho-beta-D-ribosylamine -> ADP + N1-(5-Phospho-D-ribosyl)glycinamide + H+ + phosphate | cytoplasm | 6.3.4.13 | 1284816.3.859.peg | -
phosphoribosylglycinamide formyltransferase, irreversible | 10-Formyltetrahydrofolate + N1-(5-Phospho-D-ribosyl)glycinamide -> N2-Formyl-N1-(5-phospho-D-ribosyl)glycinamide + H+ + 5,6,7,8-Tetrahydrofolate | cytoplasm | 2.1.2.2 | 1284816.3.155_4.peg or 1284816.3.2660_3.peg | -
Phosphoribosylformylglycinamidine Synthase | ATP + N2-Formyl-N1-(5-phospho-D-ribosyl)glycinamide + L-glutamine + H2O -> ADP + 2-(Formamido)-N1-(5-phospho-D-ribosyl)acetamidine + L-glutamate + H+ + phosphate | cytoplasm | 6.3.5.3 | 1284816.3.5196_5_6.peg or 1284816.3.5196_5_6.peg | -
phosphoribosylaminoimidazole synthase | ATP + 2-(Formamido)-N1-(5-phospho-D-ribosyl)acetamidine -> ADP + 5-amino-1-(5-phospho-D-ribosyl)imidazole + 2 H+ + phosphate | cytoplasm | 6.3.3.1 | 1284816.3.2661_8.peg | -
Phosphoribosylaminoimidazole carboxylase | 5-amino-1-(5-phospho-D-ribosyl)imidazole + ATP + Bicarbonate -> 5-amino-1-(5-phospho-D-ribosyl)imidazole-4-carboxylate + ADP + H+ + phosphate | cytoplasm | 4.1.1.21 | 1284816.3.3768_9.peg | -
phosphoribosylaminoimidazolesuccinocarboxamide synthase | 5-amino-1-(5-phospho-D-ribosyl)imidazole-4-carboxylate + L-aspartate + ATP -> (S)-2-[5-Amino-1-(5-phospho-D-ribosyl)imidazole-4-carboxamido]succinate + ADP + H+ + phosphate | cytoplasm | 6.3.2.6 | 1284816.3.2676_10.peg | -
GAR transformylase-T | ATP + Formate + N1-(5-Phospho-D-ribosyl)glycinamide -> ADP + N2-Formyl-N1-(5-phospho-D-ribosyl)glycinamide + H+ + phosphate | cytoplasm | 2.1.2.- | HK34_RS25875 or WP_002911418.1 | -
Insosine Kinase | ATP + Inosine -> ADP + H+ + IMP | cytoplasm | 2.7.1.73 | HK34_RS07715 | -

Genes: WP_004150804.1, HK34_RS03445, 1284816.3.858_12.peg, 1284816.3.3768_9.peg, 1284816.3.155_4.peg, 1284816.3.2660_3.peg, HK34_RS25875, WP_002911418.1, 1284816.3.2822.peg, HK34_RS07715, 1284816.3.859.peg, 1284816.3.2661_8.peg, 1284816.3.2676_10.peg, 1284816.3.5196_5_6.peg